pyrimidine deoxyribonucleotides biosynthesis from CTP in an organism or community that the file does not name
Subsystem of 2775506928_genes (wtscott31/megasphaera-mjr8396c-gem), a genome-scale metabolic model of an organism or community that the file does not name. It holds 6 reactions and 8 genes.

reaction | equation | compartment | EC | gene rule | PMID
rxn00062_c0: ATP phosphohydrolase (protein-secreting) | H2O + ATP → Phosphate + H+ + ADP | cytosol | 7.1.2.2 | 2776382210 or 2776381581 or 2776382163 or 2776383005 | -
rxn01221_c0: dCDP nucleotidohydrolase | H2O + dCDP → Phosphate + 2 H+ + dCMP | cytosol | 3.6.1.9, 3.6.1.12, 3.6.1.65 | 2776383131 | -
rxn01509_c0: ATP:(d)GMP phosphotransferase | H+ + ATP + dGMP ⇌ ADP + dGDP | cytosol | 2.7.4.8 | 2776383150 | -
rxn01520_c0: 5,10-Methylenetetrahydrofolate:dUMP C-methyltransferase | 5-10-Methylenetetrahydrofolate + dUMP → Dihydrofolate + dTMP | cytosol | 2.1.1.45 | 2776382921 | -
rxn11007_c0: TMDSf | 5-10-Methylenetetrahydrofolate + dUMP + FMNH2 ⇌ H+ + FMN + Tetrahydrofolate + dTMP | cytosol | 2.1.1.45 | 2776382921 | -
rxn06630_c0: ATP:deoxynucleoside-phosphate phosphotransferase | ATP + Deoxynucleoside phosphate ⇌ ADP + Deoxynucleoside diphosphate | cytosol | 2.7.4.25, 2.7.4.14, 2.7.4.13 | 2776382369 | -

Genes: 2776382210, 2776381581, 2776382163, 2776383005, 2776383131, 2776383150, 2776382921, 2776382369